I48 (AGStecher/OMM12-Resource): lactate fermentation to acetate, CO2 and hydrogen (Desulfovibrionales)
Organism: Bacteroides caecimuris
4 reactions and 4 genes.

- Phosphate + Acetyl-CoA <=> CoA + Acetylphosphate in the cytosol. acetyl-CoA:phosphate acetyltransferase (EC 2.3.1.8), encoded by QQR18919_1. KEGG R00230; MetaNetX MNXR103319.
- ATP + Acetate <=> ADP + Acetylphosphate in the cytosol. ATP:acetate phosphotransferase (EC 2.7.2.1), encoded by QQR18918_1. KEGG R00315; MetaNetX MNXR95269.
- CO2 + H+ + Acetyl-CoA + 2 Reducedferredoxin <=> Pyruvate + CoA + 2 Oxidizedferredoxin in the cytosol. pyruvate ferredoxin oxidoreductase (EC 1.2.7.1), no gene assigned.
- CoA + 2-Oxobutyrate + 2 Oxidizedferredoxin => CO2 + H+ + Propionyl-CoA + 2 Reducedferredoxin in the cytosol. 2-oxobutanoate:ferredoxin 2-oxidoreductase (CoA-propionylating) (EC 1.2.7.7), encoded by QQR17875_1 and QQR17878_1.